# One carbon pool by folate - Sulfurospirillum sp. hDNRA2
KEGG pathway sulh00670
Organism: Sulfurospirillum sp. hDNRA2 (Prokaryotes > Bacteria > Campylobacterota > Sulfurospirillum)
Genes are placed on KEGG's reference pathway by orthology. The organism may not use every step.
Only part of this genome's gene assignments is listed here.
Class: Metabolism > Metabolism of cofactors and vitamins

Reactions:
L-Methionine => S-Adenosyl-L-methionine. Orthophosphate + Diphosphate + S-Adenosyl-L-methionine <=> ATP + L-Methionine + H2O (R00177, EC 2.5.1.6). Catalysed by S-adenosylmethionine synthetase: metK (NL930_04115).
10-Formyltetrahydrofolate => Tetrahydrofolate. 10-Formyltetrahydrofolate + H2O <=> Formate + Tetrahydrofolate (R00944, EC 3.5.1.10). Catalysed by formyltetrahydrofolate deformylase: purU (NL930_04690).
